KBase model GCF_001610975.1: genome-scale metabolic model of Sphingopyxis terrae subsp. terrae NBRC 15098

The model has 1125 reactions, 1026 metabolites and 745 genes. Metabolites by compartment: cytosol 949, extracellular space 77.
The model file names no subsystems; reactions are grouped by the subsystem or pathway that their identifiers have in BiGG, VMH, KEGG or MetaCyc, so a group may be only a fragment of its pathway.

Subsystems (reactions, genes):
- Reactions with no subsystem: 222, 227
- Glycerophospholipid metabolism: 91, 19
- Exchange and demand reactions: 79, 0
- Transport: 44, 37
- Purine metabolism: 39, 32
- Fatty acid biosynthesis: 36, 36
- Pyrimidine metabolism: 31, 31
- Valine, leucine and isoleucine degradation: 26, 38
- Arginine and proline metabolism: 26, 27
- Transport, Inner Membrane: 25, 12
- Porphyrin and chlorophyll metabolism: 21, 13
- Glycine, serine and threonine metabolism: 21, 29
- Phenylalanine, tyrosine and tryptophan biosynthesis: 19, 17
- Glycolysis / Gluconeogenesis: 18, 29
- Fatty acid elongation: 18, 21
- Lipopolysaccharide biosynthesis: 18, 0
- Cysteine and methionine metabolism: 17, 20
- Histidine metabolism: 16, 21
- Ubiquinone and other terpenoid-quinone biosynthesis: 15, 10
- Alanine, aspartate and glutamate metabolism: 14, 22
- Glyoxylate and dicarboxylate metabolism: 14, 18
- Folate biosynthesis: 13, 12
- Terpenoid backbone biosynthesis: 12, 6
- Nicotinate and nicotinamide metabolism: 12, 11
- Citrate cycle (TCA cycle): 11, 10
- Pantothenate and CoA biosynthesis: 11, 8
- Lipopolysaccharide Biosynthesis / Recycling: 10, 0
- Inorganic Ion Transport and Metabolism: 9, 14
- Oxidative Phosphorylation: 9, 19
- Riboflavin metabolism: 9, 7
- Valine, leucine and isoleucine biosynthesis: 9, 10
- Lysine biosynthesis: 9, 7
- Pentose phosphate pathway: 9, 10
- Vitamin B6 metabolism: 8, 6
- Amino sugar and nucleotide sugar metabolism: 8, 6
- Pyruvate metabolism: 8, 11
- Peptidoglycan biosynthesis: 7, 4
- Phenylalanine metabolism: 7, 9
- One carbon pool by folate: 7, 5
- Fatty Acid Degradation: 7, 27
- Streptomycin biosynthesis: 6, 2
- Glutathione metabolism: 5, 12
- Starch and sucrose metabolism: 5, 5
- beta-Alanine metabolism: 5, 22
- Thiamine metabolism: 5, 5
- Tryptophan metabolism: 5, 4
- Pentose and glucuronate interconversions: 5, 4
- Cofactor and Prosthetic Group Biosynthesis: 4, 5
- Propanoate metabolism: 4, 4
- Benzoate degradation: 3, 4
- Carotenoid biosynthesis: 3, 1
- Transport, Vacuolar: 3, 2
- Sulfur metabolism: 3, 2
- D-Glutamine and D-glutamate metabolism: 3, 4
- Biotin metabolism: 3, 3
- Synthesis and degradation of ketone bodies: 3, 5
- Glycerolipid metabolism: 3, 10
- Cysteine Metabolism: 2, 4
- glycerol-3-phosphate to cytochrome bo oxidase electron transfer: 2, 1
- Tyrosine metabolism: 2, 1
- Inositol phosphate metabolism: 2, 1
- Methane metabolism: 2, 2
- Transport, Outer Membrane Porin: 2, 3
- Carbon fixation in photosynthetic organisms: 2, 2
- Aminobenzoate degradation: 2, 4
- superpathway of chorismate metabolism: 2, 3
- Lysine degradation: 2, 11
- Citric Acid Cycle: 2, 4
- Fructose and mannose metabolism: 2, 3
- adenosylcobalamin biosynthesis II (aerobic): 2, 2
- D-Alanine metabolism: 2, 1
- aerobic respiration I (cytochrome c): 2, 6
- long-chain fatty acid activation: 2, 17
- Valine, leucine, and isoleucine metabolism: 2, 3
- Lipid A-core biosynthesis (E. coli K-12): 2, 0
- Alternate Carbon Metabolism: 1, 1
- (aminomethyl)phosphonate degradation: 1, 1
- Purine and Pyrimidine Biosynthesis: 1, 1
- Transport, extracellular: 1, 1
- Cyanoamino acid metabolism: 1, 4
- superpathway of phospholipid biosynthesis I (bacteria): 1, 3
- Peptidoglycan Metabolism: 1, 1
- 1,3-propanediol biosynthesis (engineered): 1, 1
- superoxide radicals degradation: 1, 2
- choline-O-sulfate degradation: 1, 1
- Nitrogen metabolism: 1, 1
- Galactose metabolism: 1, 1
- Oxidoreduction of electron transfer metabolites: 1, 14
- rubber biosynthesis: 1, 1
- Alanine and Aspartate Metabolism: 1, 1
- Lipids: 1, 5
- ATP biosynthesis: 1, 6
- Butanoate metabolism: 1, 18
- pyruvate fermentation to hexanol (engineered): 1, 5
- Taurine and hypotaurine metabolism: 1, 1
- Methionine and cysteine metabolism: 1, 1
- L-valine degradation I: 1, 1
- Central Metabolism: 1, 2
- Carbon fixation pathways in prokaryotes: 1, 4
- superpathway of cytosolic glycolysis (plants), pyruvate dehydrogenase and TCA cycle: 1, 3
- Styrene degradation: 1, 1
- Nucleotide Metabolism: 1, 1
- superpathway of histidine, purine, and pyrimidine biosynthesis: 1, 1
- Respiration: 1, 1
- superpathway of purine nucleotides de novo biosynthesis II: 1, 1
- pentose phosphate pathway (oxidative branch) I: 1, 1
- Fatty acid activation: 1, 17
- superpathway of (Kdo)2-lipid A biosynthesis: 1, 0
- Teichoic acid biosynthesis: 1, 0
- L-lysine biosynthesis I: 1, 0
- Fatty acid synthesis: 1, 0

Biomass reaction GramNegativeBiomass auto biomass: 35.5403 H2O + 40.1102 ATP + 0.00309647 NAD + 0.00309647 NADP + 0.00309647 CoA + 0.00309647 FAD + 0.00309647 Pyridoxal phosphate + 0.00309647 S-Adenosyl-L-methionine + 0.219088 L-Glutamate + 0.00309647 Heme + 0.00309647 Mn2+ + 0.50987 Glycine + 0.00309647 Zn2+ + 0.427934 L-Alanine + 0.135407 GTP + 0.285438 L-Lysine + 0.200831 L-Aspartate + 0.00309647 GSH + 0.00309647 Sulfate + 0.246697 L-Arginine + 0.0841036 CTP + 0.219088 L-Glutamine + 0.179456 L-Serine + 0.00309647 TPP + 0.00309647 Cu2+ + 0.127801 L-Methionine + 0.0908319 UTP + 0.00309647 Ca2+ + 0.0472019 L-Tryptophan + 0.154519 L-Phenylalanine + 0.120677 L-Tyrosine + 0.0761465 L-Cysteine + 0.00309647 Tetrahydrofolate + 0.00309647 Cl- + 0.375389 L-Leucine + 0.0113409 dATP + 0.00309647 Putrescine + 0.0792636 L-Histidine + 0.184355 L-Proline + 0.200831 L-Asparagine + 0.00309647 Co2+ + 0.352233 L-Valine + 0.211073 L-Threonine + 0.00309647 Calomide + 0.00309647 10-Formyltetrahydrofolate + 0.00309647 K+ + 0.00309647 Riboflavin + 0.0206956 dGTP + 0.00309647 Mg + 0.00309647 Spermidine + 0.241799 L-Isoleucine + 0.00309647 5-Methyltetrahydrofolate + 0.0206956 dCTP + 0.0113409 TTP + 0.00309647 Siroheme + 0.0250106 Bactoprenyl diphosphate + 0.00309647 Fe2+ + 0.00309647 fe3 + 0.00309647 ACP + 0.00309647 2-Demethylmenaquinone 8 + 0.0250106 core oligosaccharide lipid A + 0.00309647 Menaquinone 8 + 0.010648 phosphatidylethanolamine dioctadecanoyl + 0.010648 Phosphatidylglycerol dioctadecanoyl + 0.00309647 Ubiquinone-8 + 0.0250106 Peptidoglycan polymer (n subunits) + 0.010648 Diisoheptadecanoylphosphatidylethanolamine + 0.010648 Dianteisoheptadecanoylphosphatidylethanolamine + 0.010648 Diisoheptadecanoylphosphatidylglycerol + 0.010648 Dianteisoheptadecanoylphosphatidylglycerol + 0.010648 Stearoylcardiolipin (B. subtilis) + 0.010648 Isoheptadecanoylcardiolipin (B. subtilis) + 0.010648 Anteisoheptadecanoylcardiolipin (B. subtilis) + Protein biosynthesis + DNA replication + RNA transcription => 40 ADP + 39.9969 Phosphate + 0.484591 PPi + 40 H+ + 0.00309647 Dimethylbenzimidazole + 0.00309647 Cobinamide + Biomass + 0.00309647 apo-ACP + 0.0250106 Peptidoglycan polymer (n-1 subunits)